Pathway: Citrate cycle (TCA cycle) - Bordetella pertussis Tohama I
KEGG pathway bpe00020
Organism: Bordetella pertussis Tohama I (Prokaryotes > Bacteria > Betaproteobacteria > Bordetella)
Projected from a reference pathway through KEGG orthologs, so not all of it need apply to this organism.
Class: Metabolism > Carbohydrate metabolism

[Citrate cycle (TCA cycle, Krebs cycle) (module M00009, complete in this genome)]
1. Acetyl-CoA + Oxaloacetate <=> Citrate. Citrate + CoA <=> Acetyl-CoA + H2O + Oxaloacetate (R00351, EC 2.3.3.1). Catalysed by citrate synthase: gltA (BP2358), BP1352.
2. Citrate <=> Isocitrate. Citrate <=> cis-Aconitate + H2O (R01325, EC 4.2.1.3). Catalysed by aconitate hydratase: acnA (BP2014); aconitate hydratase 2 / 2-methylisocitrate dehydratase: acnB (BP2021). Then: Isocitrate <=> cis-Aconitate + H2O (R01900, EC 4.2.1.3). Catalysed by aconitate hydratase: acnA; aconitate hydratase 2 / 2-methylisocitrate dehydratase: acnB. Alternatively: Citrate <=> Isocitrate (R01324, EC 4.2.1.3). Catalysed by aconitate hydratase: acnA; aconitate hydratase 2 / 2-methylisocitrate dehydratase: acnB.
3. Isocitrate => 2-Oxoglutarate. Isocitrate + NADP+ <=> Oxalosuccinate + NADPH + H+ (R01899, EC 1.1.1.42). Catalysed by isocitrate dehydrogenase: icd (BP2488). Then: Oxalosuccinate <=> 2-Oxoglutarate + CO2 (R00268, EC 1.1.1.42). Catalysed by isocitrate dehydrogenase: icd. Alternatively: Isocitrate + NADP+ <=> 2-Oxoglutarate + CO2 + NADPH + H+ (R00267, EC 1.1.1.42). Catalysed by isocitrate dehydrogenase: icd.
4. 2-Oxoglutarate + Enzyme N6-(lipoyl)lysine => [Dihydrolipoyllysine-residue succinyltransferase] S-succinyldihydrolipoyllysine. 2-Oxoglutarate + Thiamin diphosphate <=> 3-Carboxy-1-hydroxypropyl-ThPP + CO2 (R00621, EC 1.2.4.2). Catalysed by 2-oxoglutarate dehydrogenase E1 component: odhA (BP1124). Then: 3-Carboxy-1-hydroxypropyl-ThPP + Enzyme N6-(lipoyl)lysine <=> [Dihydrolipoyllysine-residue succinyltransferase] S-succinyldihydrolipoyllysine + Thiamin diphosphate (R03316, EC 1.2.4.2). Catalysed by 2-oxoglutarate dehydrogenase E1 component: odhA. Alternatively: 2-Oxoglutarate + Enzyme N6-(lipoyl)lysine <=> [Dihydrolipoyllysine-residue succinyltransferase] S-succinyldihydrolipoyllysine + CO2 (R01700, EC 1.2.4.2). Catalysed by 2-oxoglutarate dehydrogenase E1 component: odhA.
5. [Dihydrolipoyllysine-residue succinyltransferase] S-succinyldihydrolipoyllysine <=> Succinyl-CoA + Enzyme N6-(dihydrolipoyl)lysine. Succinyl-CoA + Enzyme N6-(dihydrolipoyl)lysine <=> CoA + [Dihydrolipoyllysine-residue succinyltransferase] S-succinyldihydrolipoyllysine (R02570, EC 2.3.1.61). Catalysed by 2-oxoglutarate dehydrogenase E2 component (dihydrolipoamide succinyltransferase): odhB (BP1125).
6. Enzyme N6-(dihydrolipoyl)lysine <=> Enzyme N6-(lipoyl)lysine. Enzyme N6-(dihydrolipoyl)lysine + NAD+ <=> Enzyme N6-(lipoyl)lysine + NADH + H+ (R07618, EC 1.8.1.4). Catalysed by dihydrolipoyl dehydrogenase: BP1729, lpdA (BP0995), odhL (BP1126), lpdA (BP0618).
7. Succinyl-CoA <=> Succinate. ATP + Succinate + CoA <=> ADP + Orthophosphate + Succinyl-CoA (R00405, EC 6.2.1.5). Catalysed by succinyl-CoA synthetase alpha subunit: sucD (BP2540); succinyl-CoA synthetase beta subunit: sucC (BP2541). Alternatively: Succinyl-CoA + Acetate <=> Acetyl-CoA + Succinate (R10343, EC 2.8.3.18). Catalysed by succinyl-CoA:acetate CoA-transferase: BP2031.
8. Succinate <=> Fumarate. Quinone + Succinate <=> Hydroquinone + Fumarate (R02164, EC 1.3.5.1). Catalysed by succinate dehydrogenase flavoprotein subunit: sdhA (BP2361); succinate dehydrogenase iron-sulfur subunit: sdhB (BP2360); succinate dehydrogenase cytochrome b subunit: sdhC (BP2363); succinate dehydrogenase membrane anchor subunit: sdhD (BP2362).
9. Fumarate <=> (S)-Malate. (S)-Malate <=> Fumarate + H2O (R01082, EC 4.2.1.2). Catalysed by fumarate hydratase, class II: fumC (BP0248).
10. (S)-Malate <=> Oxaloacetate. (S)-Malate + NAD+ <=> Oxaloacetate + NADH + H+ (R00342, EC 1.1.1.37). Catalysed by malate dehydrogenase: mdH (BP2365).

[Pyruvate oxidation, pyruvate => acetyl-CoA (module M00307, complete in this genome)]
1. Pyruvate + Thiamin diphosphate => 2-(alpha-Hydroxyethyl)thiamine diphosphate. Pyruvate + Thiamin diphosphate <=> 2-(alpha-Hydroxyethyl)thiamine diphosphate + CO2 (R00014, EC 1.2.4.1). Catalysed by pyruvate dehydrogenase E1 component: aceE (BP0993), aceE (BP1121).
2. 2-(alpha-Hydroxyethyl)thiamine diphosphate + Enzyme N6-(lipoyl)lysine <=> [Dihydrolipoyllysine-residue acetyltransferase] S-acetyldihydrolipoyllysine + Thiamin diphosphate (R03270, EC 1.2.4.1). Catalysed by pyruvate dehydrogenase E1 component: aceE.
3. [Dihydrolipoyllysine-residue acetyltransferase] S-acetyldihydrolipoyllysine <=> Acetyl-CoA + Enzyme N6-(dihydrolipoyl)lysine. Acetyl-CoA + Enzyme N6-(dihydrolipoyl)lysine <=> CoA + [Dihydrolipoyllysine-residue acetyltransferase] S-acetyldihydrolipoyllysine (R02569, EC 2.3.1.12). Catalysed by pyruvate dehydrogenase E2 component (dihydrolipoyllysine-residue acetyltransferase): aceF (BP0994).
  Alternative to steps 1-3: Pyruvate => Acetyl-CoA. Pyruvate + CoA + NAD+ <=> Acetyl-CoA + CO2 + NADH + H+ (R00209, EC 1.2.1.104). Catalysed by pyruvate dehydrogenase E1 component: aceE; dihydrolipoyl dehydrogenase: BP1729, lpdA, odhL; pyruvate dehydrogenase E2 component (dihydrolipoyllysine-residue acetyltransferase): aceF.
4. Enzyme N6-(dihydrolipoyl)lysine <=> Enzyme N6-(lipoyl)lysine. Reaction R07618 (BP1729, lpdA, odhL), as in step 6 of module M00009.

[Modules complete in this genome]
  Citrate cycle, first carbon oxidation, oxaloacetate => 2-oxoglutarate (M00010)
  Citrate cycle, second carbon oxidation, 2-oxoglutarate => oxaloacetate (M00011)
  Citrate cycle (TCA cycle, Krebs cycle) (M00009)
  Pyruvate oxidation, pyruvate => acetyl-CoA (M00307)
  Methylcitrate cycle (M00982)
